One subsystem of AGORA2 Escherichia coli H299, a genome-scale metabolic model of Escherichia coli H299, version 2.01: 4 reactions and 9 genes.

- Geranyl diphosphate + H2O <=> (3R)-Linalool + Diphosphate in the cytosol. geranyl-diphosphate diphosphate-lyase [(3R)-linalool-forming], encoded by WP_000424181.1 or ECOG_RS16820.
- H2O + NAD+ + trans-Citral <=> Geranic acid + 2 H+ + NADH in the cytosol. geranial:NAD+ oxidoreductase, encoded by ECOG_RS04485 or WP_001289165.1 or WP_000799956.1.
- 3-Hydroxy-5-methylhex-4-enoyl-CoA + NAD+ <=> 5-Methyl-3-oxo-4-hexenoyl-CoA + H+ + NADH in the cytosol. 3-hydroxy-5-methylhex-4-enoyl-CoA:NAD+ oxidoreductase, encoded by ECOG_RS09650 or ECOG_RS02055.
- 3-Hydroxy-3-(4-methylpent-3-en-1-yl)glutaryl-CoA <=> 7-Methyl-3-oxo-6-octenoyl-CoA + Acetate in the cytosol. 3-hydroxy-3-(4-methylpent-3-en-1-yl)glutaryl-CoA acetate-lyase, encoded by WP_000224714.1 or ECOG_RS05525.

Subsystem: Geraniol degradation